One subsystem of ModelinRefCondition_dcamp (SystemsBioinformatics/cbmpy), a genome-scale metabolic model of an organism or community that the file does not name: 10 reactions.
The model file names no subsystems; reactions are grouped by the subsystem or pathway that their identifiers have in BiGG, VMH, KEGG or MetaCyc, so a group may be only a fragment of its pathway.

reaction | equation | compartment | EC | gene rule | PMID
Imidazole acetaldeyde dehydrogenase | Nicotinamide adenine dinucleotide + H2O + Imidazole-4-acetaldehyde => 2 H+ + Nicotinamide adenine dinucleotide - reduced + Imidazole-4-acetate | cytosol | 1.2.1.3 | - | -
phosphoribosylpyrophosphate synthetase | ATP + alpha-D-Ribose 5-phosphate <=> H+ + AMP + 5-Phospho-alpha-D-ribose 1-diphosphate | cytosol | 2.7.6.1 | - | -
ATP phosphoribosyltransferase | ATP + 5-Phospho-alpha-D-ribose 1-diphosphate => Diphosphate + 1-(5-Phosphoribosyl)-ATP | cytosol | 2.4.2.17 | - | -
phosphoribosyl-ATP pyrophosphatase | H2O + 1-(5-Phosphoribosyl)-ATP => H+ + Diphosphate + 1-(5-Phosphoribosyl)-AMP | cytosol | 3.6.1.31 | - | -
phosphoribosyl-AMP cyclohydrolase | H2O + 1-(5-Phosphoribosyl)-AMP => 1-(5-Phosphoribosyl)-5-[(5-phosphoribosylamino)methylideneamino]imidazole-4-carboxamide | cytosol | 3.5.4.19 | - | -
Imidazole-glycerol-3-phosphate synthase | L-Glutamine + 5-[(5-phospho-1-deoxyribulos-1-ylamino)methylideneamino]-1-(5-phosphoribosyl)imidazole-4-carboxamide => H+ + L-Glutamate + 5-Amino-1-(5-Phospho-D-ribosyl)imidazole-4-carboxamide + D-erythro-1-(Imidazol-4-yl)glycerol 3-phosphate | cytosol | 2.4.2.-, 4.1.3.-, 4.3.2. | - | -
imidazoleglycerol-phosphate dehydratase | D-erythro-1-(Imidazol-4-yl)glycerol 3-phosphate => H2O + 3-(Imidazol-4-yl)-2-oxopropyl phosphate | cytosol | 4.2.1.19 | - | -
histidinol-phosphate transaminase | L-Glutamate + 3-(Imidazol-4-yl)-2-oxopropyl phosphate => 2-Oxoglutarate + L-Histidinol phosphate | cytosol | 2.6.1.9 | - | -
histidinol-phosphatase | H2O + L-Histidinol phosphate => Phosphate + L-Histidinol | cytosol | 3.1.3.15 | - | -
histidinol dehydrogenase | 2 Nicotinamide adenine dinucleotide + H2O + L-Histidinol => 3 H+ + 2 Nicotinamide adenine dinucleotide - reduced + L-Histidine | cytosol | 1.1.1.23 | - | -

Subsystem: Histidine metabolism